Vitamin D in Homo sapiens
Subsystem of H. sapiens Recon 1 (pascalaldo/bigg_models_data), a genome-scale metabolic model of Homo sapiens. It holds 14 reactions and 3 genes.

- 7-Dehydrocholesterol <=> Previtamin D3 in the cytosol. Previtamin D3 formation, no gene assigned.
- Previtamin D3 <=> Lumisterol 3 in the cytosol. Lumisterol 3 formation, no gene assigned.
- Previtamin D3 <=> Tachysterol 3 in the cytosol. Tachysterol 3 formation, no gene assigned.
- Previtamin D3 <=> Vitamin D3 in the cytosol. Vitamin D3 formation, no gene assigned.
- H+ + Nicotinamide adenine dinucleotide phosphate - reduced + O2 + Vitamin D2 => 25-Hydroxyvitamin D2 + H2O + Nicotinamide adenine dinucleotide phosphate in the mitochondria. Vitamin D-25-hydroxylase (D2), encoded by CYP27A1. PMID 7690968.
- 25-Hydroxyvitamin D2 + H+ + Nicotinamide adenine dinucleotide phosphate - reduced + O2 => 24R,25-Dihyoxyvitamin D2 + H2O + Nicotinamide adenine dinucleotide phosphate in the mitochondria. _24R-Vitamin D-25-hydroxylase (D2), encoded by CYP24A1. PMID 15358094, 8266831.
- 24R,25-Dihyoxyvitamin D2 + H+ + Nicotinamide adenine dinucleotide phosphate - reduced + O2 => 1-alpha,24R,25-Trihydroxyvitamin D2 + H2O + Nicotinamide adenine dinucleotide phosphate in the mitochondria. _1-alpha-Vitamin D-24,25-hydroxylase (D2), no gene assigned.
- 25-Hydroxyvitamin D2 + H+ + Nicotinamide adenine dinucleotide phosphate - reduced + O2 => 1-alpha,25-Dihydroxyvitamin D2 + H2O + Nicotinamide adenine dinucleotide phosphate in the mitochondria. _1-alpha-Vitamin D-25-hydroxylase (D2), encoded by CYP27B1. PMID 14671156, 9333115.
- 1-alpha,25-Dihydroxyvitamin D2 + H+ + Nicotinamide adenine dinucleotide phosphate - reduced + O2 => 1-alpha,24R,25-Trihydroxyvitamin D2 + H2O + Nicotinamide adenine dinucleotide phosphate in the mitochondria. _1-alpha,24R,25-Vitamin D-hydroxylase (D2), no gene assigned.
- H+ + Nicotinamide adenine dinucleotide phosphate - reduced + O2 + Vitamin D3 => 25-Hydroxyvitamin D3 + H2O + Nicotinamide adenine dinucleotide phosphate in the mitochondria. Vitamin D-25-hydroxylase (D3) (EC 1.14.13.159), encoded by CYP27A1. PMID 7690968.
- 25-Hydroxyvitamin D3 + H+ + Nicotinamide adenine dinucleotide phosphate - reduced + O2 => 24R,25-Dihydroxyvitamin D3 + H2O + Nicotinamide adenine dinucleotide phosphate in the mitochondria. _24R-Vitamin D-25-hydroxylase (D3), encoded by CYP24A1. PMID 15358094, 8266831.
- 24R,25-Dihydroxyvitamin D3 + H+ + Nicotinamide adenine dinucleotide phosphate - reduced + O2 => 1-alpha,24R,25-Trihydroxyvitamin D3 + H2O + Nicotinamide adenine dinucleotide phosphate in the mitochondria. _1-alpha-Vitamin D-24,25-hydroxylase (D3), no gene assigned.
- 25-Hydroxyvitamin D3 + H+ + Nicotinamide adenine dinucleotide phosphate - reduced + O2 => 1-alpha,25-Dihydroxyvitamin D3 + H2O + Nicotinamide adenine dinucleotide phosphate in the mitochondria. _1-alpha-Vitamin D-25-hydroxylase (D3), encoded by CYP27B1. PMID 14671156, 9333115.
- 1-alpha,25-Dihydroxyvitamin D3 + H+ + Nicotinamide adenine dinucleotide phosphate - reduced + O2 => 1-alpha,24R,25-Trihydroxyvitamin D3 + H2O + Nicotinamide adenine dinucleotide phosphate in the mitochondria. _1-alpha,24R,25-Vitamin D-hydroxylase (D3), no gene assigned.

Genes: CYP24A1, CYP27B1, CYP27A1